One subsystem of filtered-Reactions.tbl (DriesClose/Validation-PaRMMoSaHN), a genome-scale metabolic model of an organism or community that the file does not name: 3 reactions and 1 gene.

1. L-Leucine:2-oxoglutarate aminotransferase, EC 2.6.1.42
   2-Oxoglutarate + L-Leucine ⇌ L-Glutamate + 4MOP  (cytosol)
   Genes: EGBHEG_18735

2. L-Valine:2-oxoglutarate aminotransferase, EC 2.6.1.42
   2-Oxoglutarate + L-Valine ⇌ L-Glutamate + 3-Methyl-2-oxobutanoate  (cytosol)
   Genes: EGBHEG_18735

3. L-Isoleucine:2-oxoglutarate aminotransferase, EC 2.6.1.42
   2-Oxoglutarate + L-Isoleucine ⇌ L-Glutamate + 3MOP  (cytosol)
   Genes: EGBHEG_18735

Subsystem: L-leucine degradation V (oxidative Stickland reaction)